Reactions with no subsystem in Lacticaseibacillus paracasei COM0101 (part 1 of 2)
Subsystem of Lactobacillus paracasei COM0101 (Tjmoutinho/Lactobacillus), a genome-scale metabolic model of Lacticaseibacillus paracasei COM0101. It holds 297 reactions and 224 genes.

1. N-Acyl-L-aspartate amidohydrolase, EC 3.5.1.15
   H2O + N-Acyl-L-aspartate <=> L-Aspartate + Carboxylic acid  (cytosol)
   Genes: 1226299_._3_._peg_._647

2. aminopeptidase, EC 3.4.13.18
   H2O + gly-asp-L <=> Glycine + L-Aspartate  (cytosol)
   Genes: 1226299_._3_._peg_._438 or (1226299_._3_._peg_._249 or 1226299_._3_._peg_._89)

3. Gly-Phe aminopeptidase, EC 3.4.11.2
   H2O + Gly-Phe <=> Glycine + L-Phenylalanine  (cytosol)
   Genes: 1226299_._3_._peg_._438 or (1226299_._3_._peg_._249 or 1226299_._3_._peg_._89)

4. aminopeptidase, EC 3.4.13.18
   H2O + L-alanylglycine <=> Glycine + L-Alanine  (cytosol)
   Genes: 1226299_._3_._peg_._438 or (1226299_._3_._peg_._249 or 1226299_._3_._peg_._89)

5. Gly-Try aminopeptidase, EC 3.4.11.2
   H2O + Gly-Tyr <=> Glycine + L-Tyrosine  (cytosol)
   Genes: 1226299_._3_._peg_._438 or (1226299_._3_._peg_._249 or 1226299_._3_._peg_._89)

6. aminopeptidase, EC 3.4.13.18
   H2O + Gly-Gln <=> Glycine + L-Glutamine  (cytosol)
   Genes: 1226299_._3_._peg_._438 or (1226299_._3_._peg_._249 or 1226299_._3_._peg_._89)

7. Gly-Cys aminopeptidase, EC 3.4.11.2
   H2O + Gly-Cys <=> Glycine + L-Cysteine  (cytosol)
   Genes: 1226299_._3_._peg_._438 or (1226299_._3_._peg_._249 or 1226299_._3_._peg_._89)

8. methionyl aminopeptidase
   H2O + gly-glu-L <=> L-Glutamate + Glycine  (cytosol)
   Genes: 1226299_._3_._peg_._438 or (1226299_._3_._peg_._249 or 1226299_._3_._peg_._89)

9. 10-Formyltetrahydrofolate:L-glutamate ligase (ADP-forming), EC 6.3.2.12, 6.3.2.17
   ATP + L-Glutamate + 10-Formyltetrahydrofolate => ADP + Phosphate + H+ + 10-Formyl-THF-L-glutamate  (cytosol)
   Genes: 1226299_._3_._peg_._2468 and 1226299_._3_._peg_._2468

10. methionyl aminopeptidase
   H2O + ala-L-glu-L <=> L-Glutamate + L-Alanine  (cytosol)
   Genes: 1226299_._3_._peg_._438 or (1226299_._3_._peg_._249 or 1226299_._3_._peg_._89)

11. 4-Hydroxy-L-glutamate:2-oxoglutarate aminotransferase, EC 2.6.1.23
   2-Oxoglutarate + 4-Hydroxy-L-glutamate <=> L-Glutamate + 4-Hydroxy-2-oxoglutarate  (cytosol)
   Genes: 1226299_._3_._peg_._384

12. ATP:L-glutamate 1-phosphotransferase, EC 2.7.2.13
   ATP + L-Glutamate + H+ <=> ADP + L-Glutamyl 1-phosphate  (cytosol)
   Genes: 1226299_._3_._peg_._2433

13. GramPositiveBiomass auto biomass
   41.2914 ATP + 0.00793966 NAD + 0.00793966 NADP + 0.00793966 CoA + 0.00793966 FAD + 0.00793966 Pyridoxal phosphate + 0.00793966 S-Adenosyl-L-methionine + 0.261005 L-Glutamate + 0.00793966 Heme + 0.00793966 Mn2+ + 0.409331 Glycine + 0.00793966 Zn2+ + 0.267561 L-Alanine + 0.0424026 GTP + 0.323695 L-Lysine + 0.148326 L-Aspartate + 0.00793966 GSH + 0.00793966 Sulfate + 0.193398 L-Arginine + 0.0261242 CTP + 0.261005 L-Glutamine + 0.216753 L-Serine + 0.00793966 TPP + 0.00793966 Cu2+ + 0.113498 L-Methionine + 0.0282247 UTP + 0.00793966 Ca2+ + 0.0544956 L-Tryptophan + 0.176189 L-Phenylalanine + 41.257 H+ + 0.11104 L-Tyrosine + 0.056954 L-Cysteine + 0.00793966 Tetrahydrofolate + 0.00793966 Cl- + 0.34746 L-Leucine + 0.0144316 dATP + 0.00793966 Putrescine + 0.0819482 L-Histidine + 0.161028 L-Proline + 0.148326 L-Asparagine + 0.00793966 Co2+ + 0.307716 L-Valine + 0.186842 L-Threonine + 0.00793966 Calomide + 0.00793966 10-Formyltetrahydrofolate + 0.00793966 K+ + 0.00793966 Riboflavin + 0.0124429 dGTP + 0.00793966 Mg + 0.00793966 Spermidine + 0.270429 L-Isoleucine + 0.00793966 5-Methyltetrahydrofolate + 0.0124429 dCTP + 0.0144316 TTP + 0.00793966 Siroheme + 0.00180606 Bactoprenyl diphosphate + 0.00793966 Fe2+ + 0.00793966 fe3 + 0.00180606 tcam + 0.00793966 ACP + 0.00793966 2-Demethylmenaquinone 8 + 0.00793966 Menaquinone 8 + 0.00858713 phosphatidylethanolamine dioctadecanoyl + 0.00858713 Phosphatidylglycerol dioctadecanoyl + 0.00793966 Ubiquinone-8 + 0.00180606 Peptidoglycan polymer (n subunits) + 0.00180606 glycerol teichoic acid (n=45), linked, unsubstituted + 0.00180606 glycerol teichoic acid (n=45), linked, D-ala substituted + 0.00180606 glycerol teichoic acid (n=45), linked, glucose substituted + 0.00858713 Diisoheptadecanoylphosphatidylethanolamine + 0.00858713 Dianteisoheptadecanoylphosphatidylethanolamine + 0.00858713 Diisoheptadecanoylphosphatidylglycerol + 0.00858713 Dianteisoheptadecanoylphosphatidylglycerol + 0.00180606 Stearoyllipoteichoic acid (n=24), linked, unsubstituted + 0.00180606 Isoheptadecanoyllipoteichoic acid (n=24), linked, unsubstituted + 0.00180606 Anteisoheptadecanoyllipoteichoic acid (n=24), linked, unsubstituted + 0.00180606 Stearoyllipoteichoic acid (n=24), linked, glucose substituted + 0.00180606 Isoheptadecanoyllipoteichoic acid (n=24), linked, glucose substituted + 0.00180606 Anteisoheptadecanoyllipoteichoic acid (n=24), linked, glucose substituted + 0.00180606 Stearoyllipoteichoic acid (n=24), linked, N-acetyl-D-glucosamine + 0.00180606 Isoheptadecanoyllipoteichoic acid (n=24), linked, N-acetyl-D-glucosamine + 0.00180606 Anteisoheptadecanoyllipoteichoic acid (n=24), linked, N-acetyl-D-glucosamine + 0.00180606 Stearoyllipoteichoic acid (n=24), linked, D-alanine substituted + 0.00180606 Isoheptadecanoyllipoteichoic acid (n=24), linked, D-alanine substituted + 0.00180606 Anteisoheptadecanoyllipoteichoic acid (n=24), linked, D-alanine substituted + 0.00858713 Stearoylcardiolipin (B. subtilis) + 0.00858713 Isoheptadecanoylcardiolipin (B. subtilis) + 0.00858713 Anteisoheptadecanoylcardiolipin (B. subtilis) + Protein biosynthesis + DNA replication + RNA transcription => 45.354 H2O + 41.257 ADP + 41.2491 Phosphate + 0.184895 PPi + 0.00793966 Dimethylbenzimidazole + 0.00793966 Cobinamide + Biomass + 0.00793966 apo-ACP + 0.00722423 Peptidoglycan polymer (n-1 subunits)  (cytosol)

14. Peptidoglycan subunit synthesis
   Undecaprenyl-diphospho-N-acetylmuramoyl--N-acetylglucosamine-L-ala-D-glu-meso-2-6-diaminopimeloyl-D-ala-D-ala + Peptidoglycan polymer (n-1 subunits) <=> Bactoprenyl diphosphate + Peptidoglycan polymer (n subunits)  (cytosol)
   Genes: 1226299_._3_._peg_._268 or 1226299_._3_._peg_._269 or 1226299_._3_._peg_._379 or 1226299_._3_._peg_._948

15. Teichoic acid (D-alanine substituted) export, EC 3.6.3.40
   Prenol-45n teichoic acid-alanine substituted + Peptidoglycan polymer (n-1 subunits) => H+ + Undecaprenylphosphate + glycerol teichoic acid (n=45), linked, D-ala substituted  (cytosol)

16. Teichoic acid (unsubstituted) export, EC 3.6.3.40
   Prenol-45n teichoic acid + Peptidoglycan polymer (n-1 subunits) => H+ + Undecaprenylphosphate + glycerol teichoic acid (n=45), linked, unsubstituted  (cytosol)

17. Teichoic acid (glucose substituted) export, EC 3.6.3.40
   Prenol-45n teichoic acid-glucose substituted + Peptidoglycan polymer (n-1 subunits) => H+ + Undecaprenylphosphate + glycerol teichoic acid (n=45), linked, glucose substituted  (cytosol)

18. methionyl aminopeptidase
   H2O + ala-L-Thr-L <=> L-Alanine + L-Threonine  (cytosol)
   Genes: 1226299_._3_._peg_._438 or (1226299_._3_._peg_._249 or 1226299_._3_._peg_._89)

19. aminopeptidase, EC 3.4.13.18
   H2O + Ala-Gln <=> L-Alanine + L-Glutamine  (cytosol)
   Genes: 1226299_._3_._peg_._438 or (1226299_._3_._peg_._249 or 1226299_._3_._peg_._89)

20. aminopeptidase, EC 3.4.13.18
   H2O + ala-L-asp-L <=> L-Alanine + L-Aspartate  (cytosol)
   Genes: 1226299_._3_._peg_._438 or (1226299_._3_._peg_._249 or 1226299_._3_._peg_._89)

21. aminopeptidase, EC 3.4.13.18
   H2O + Ala-His <=> L-Alanine + L-Histidine  (cytosol)
   Genes: 1226299_._3_._peg_._438 or (1226299_._3_._peg_._249 or 1226299_._3_._peg_._89)

22. methionyl aminopeptidase
   H2O + H+ + met-L-ala-L <=> L-Alanine + L-Methionine  (cytosol)
   Genes: 1226299_._3_._peg_._438 or (1226299_._3_._peg_._249 or 1226299_._3_._peg_._89)

23. aminopeptidase, EC 3.4.13.18
   H2O + Gly-Met <=> Glycine + L-Methionine  (cytosol)
   Genes: 1226299_._3_._peg_._438 or (1226299_._3_._peg_._249 or 1226299_._3_._peg_._89)

24. Gly-Leu aminopeptidase, EC 3.4.11.2
   H2O + Gly-Leu <=> Glycine + L-Leucine  (cytosol)
   Genes: 1226299_._3_._peg_._438 or (1226299_._3_._peg_._249 or 1226299_._3_._peg_._89)

25. Glycodeoxycholate amidohydrolase, EC 3.5.1.24
   H2O + Glycodeoxycholate <=> Glycine + Deoxycholate  (cytosol)
   Genes: 1226299_._3_._peg_._1509 or 1226299_._3_._peg_._2992

26. methionyl aminopeptidase
   H2O + gly-asn-L <=> Glycine + L-Asparagine  (cytosol)
   Genes: 1226299_._3_._peg_._438 or (1226299_._3_._peg_._249 or 1226299_._3_._peg_._89)

27. Taurodeoxycholate amidohydrolase, EC 3.5.1.24
   H2O + Taurodeoxycholate <=> Taurine + Deoxycholate  (cytosol)
   Genes: 1226299_._3_._peg_._1509 or 1226299_._3_._peg_._2992

28. N(alpha)-Benzyloxycarbonyl-L-leucine urethanehydrolase, EC 3.5.1.64
   H2O + H+ + N(alpha)-Benzyloxycarbonyl-L-leucine <=> CO2 + L-Leucine + Phenylcarbinol  (cytosol)
   Genes: 1226299_._3_._peg_._1114

29. L-Histidinol:NAD+ oxidoreductase, EC 1.1.1.23
   H2O + 2 NAD + L-Histidinol <=> 2 NADH + 3 H+ + L-Histidine  (cytosol)
   Genes: 1226299_._3_._peg_._312 or 1226299_._3_._peg_._313

30. thiazole phosphate synthesis
   ATP + L-Tyrosine + L-Cysteine + 1-deoxy-D-xylulose5-phosphate => H2O + CO2 + PPi + AMP + L-Alanine + 2 H+ + 4-Methyl-5--2-phosphoethyl-thiazole + 4-Hydroxy-benzylalcohol  (cytosol)
   Genes: 1226299_._3_._peg_._3024

31. O-Acylcarnitine acylhydrolase, EC 3.1.1.28
   H2O + O-Acylcarnitine <=> Carboxylic acid + H+ + Carnitine  (cytosol)
   Genes: 1226299_._3_._peg_._2212

32. Acyl-CoA hydrolase, EC 3.1.2.18, 3.1.2.19, 3.1.2.20
   H2O + Acyl-CoA <=> CoA + Carboxylic acid + 2 H+  (cytosol)
   Genes: 1226299_._3_._peg_._2178

33. palmitoyl-lipoteichoic acid synthesis (n=24), linked, glucose substituted, EC 2.4.1.52
   24 UDP-glucose + Palmitoyllipoteichoic acid (n=24), linked, unsubstituted <=> 24 UDP + Palmitoyllipoteichoic acid (n=24), linked, glucose substituted  (cytosol)
   Genes: 1226299_._3_._peg_._1920 or 1226299_._3_._peg_._1921

34. FACOAL160(ISO), EC 6.2.1.3
   ATP + CoA + fa6 => PPi + AMP + fa6coa  (cytosol)
   Genes: 1226299_._3_._peg_._91

35. 14-methyl-pentadecanoyl-ACP:[acyl-carrier-protein] transferase, EC 2.3.1.0
   CoA + 2 H+ + 14-methyl-pentadecanoyl-ACP <=> fa6coa + ACP  (cytosol)
   Genes: 1226299_._3_._peg_._2827

36. [Acyl-carrier-protein] acetyltransferase
   CoA + Myristoyl-ACP <=> Myristoyl-CoA + ACP  (cytosol)
   Genes: 1226299_._3_._peg_._2827

37. stearyl-ACP:[acyl-carrier-protein] transferase, EC 2.3.1.3
   CoA + H+ + Octodecanoyl-ACP <=> strcoa + ACP  (cytosol)
   Genes: 1226299_._3_._peg_._2827

38. 13-methyl-tetra-decanoyl-ACP:[acyl-carrier-protein] transferase, EC 2.3.1.0
   CoA + 2 H+ + 13-methyl-tetra-decanoyl-ACP <=> fa3coa + ACP  (cytosol)
   Genes: 1226299_._3_._peg_._2827

39. 2-methylbutanoyl-CoA:[acyl-carrier-protein] transferase, EC 2.3.1.0
   2-Methylbutyryl-CoA + ACP <=> CoA + H+ + 2-methylbutyryl-ACP  (cytosol)
   Genes: 1226299_._3_._peg_._2827

40. 4-methyl-3-oxo-hexanoyl-ACP:malonyl-[acyl-carrier-protein] C-acyltransferase (decarboxylating), EC 2.3.1.0
   Malonyl-acyl-carrierprotein- + 2-methylbutyryl-ACP => CO2 + ACP + 4-methyl-3-oxo-hexanoyl-ACP  (cytosol)
   Genes: 1226299_._3_._peg_._2825 and 1226299_._3_._peg_._2830

41. 2-methylpropionyl-CoA:[acyl-carrier-protein] transferase, EC 2.3.1.0
   Isobutyryl-CoA + ACP <=> CoA + H+ + isobutyryl-ACP  (cytosol)
   Genes: 1226299_._3_._peg_._2827

42. 2-methylpropionyl-ACP:malonyl-[acyl-carrier-protein] C-acyltransferase (decarboxylating), EC 2.3.1.0
   Malonyl-acyl-carrierprotein- + isobutyryl-ACP => CO2 + ACP + 4-methyl-3-oxo-pentanoyl-ACP  (cytosol)
   Genes: 1226299_._3_._peg_._2825 and 1226299_._3_._peg_._2830

43. 14-methyl-hexa-decanoyl-ACP:[acyl-carrier-protein] transferase, EC 2.3.1.0
   CoA + 2 H+ + 14-methyl-hexa-decanoyl-ACP <=> fa12coa + ACP  (cytosol)
   Genes: 1226299_._3_._peg_._2827

44. anteisoheptadecanoyl-glycerol-3-phosphate O-acyltransferase, EC 2.3.1.15
   Glycerol-3-phosphate + fa12coa => CoA + 1-anteisoheptadecanoyl-sn-glycerol 3-phosphate  (cytosol)

45. anteisoheptadecanoyl-1-acylglycerol-3-phosphate O-acyltransferase, EC 2.3.1.51
   fa12coa + 1-anteisoheptadecanoyl-sn-glycerol 3-phosphate => CoA + H+ + 1,2-dianteisoheptadecanoyl-sn-glycerol 3-phosphate  (cytosol)

46. anteisoheptadecanoyl-Diacylglycerol kinase, EC 2.7.1.107
   ATP + 1,2-Dianteisoheptadecanoyl-sn-glycerol <=> ADP + 1,2-dianteisoheptadecanoyl-sn-glycerol 3-phosphate  (cytosol)
   Genes: 1226299_._3_._peg_._353

47. anteisoheptadecanoyl-phosphatidate cytidylyltransferase, EC 2.7.7.41
   CTP + 1,2-dianteisoheptadecanoyl-sn-glycerol 3-phosphate <=> PPi + H+ + CDP-1,2-dianteisoheptadecanoylglycerol  (cytosol)
   Genes: 1226299_._3_._peg_._1085

48. anteisoheptadecanoyl-CDPdiacylglycerol:sn-glycerol-3-phosphate 3-phosphatidyltransferase, EC 2.7.8.5
   Glycerol-3-phosphate + CDP-1,2-dianteisoheptadecanoylglycerol <=> CMP + Dianteisoheptadecanoylphosphatidylglycerophosphate  (cytosol)
   Genes: 1226299_._3_._peg_._15

49. anteisoheptadecanoyl-Phosphatidylglycerophosphate phosphohydrolase, EC 3.1.3.27
   H2O + Dianteisoheptadecanoylphosphatidylglycerophosphate => Phosphate + H+ + Dianteisoheptadecanoylphosphatidylglycerol  (cytosol)

50. anteisoheptadecanoyl-cardiolipin synthase
   2 Dianteisoheptadecanoylphosphatidylglycerol => Glycerol + Anteisoheptadecanoylcardiolipin (B. subtilis)  (cytosol)

51. Glycerophosphodiester phosphodiesterase (Glycerophosphoglycerol), EC 3.1.4.46
   H2O + Glycerophosphoglycerol <=> H+ + Glycerol-3-phosphate + Glycerol  (cytosol)
   Genes: 1226299_._3_._peg_._264 or 1226299_._3_._peg_._640 or 1226299_._3_._peg_._956 or 1226299_._3_._peg_._957

52. isopentadecanoyl-CDPdiacylglycerol:sn-glycerol-3-phosphate 3-phosphatidyltransferase, EC 2.7.8.5
   Glycerol-3-phosphate + CDP-1,2-diisopentadecanoylglycerol <=> CMP + Diisopentadecanoylphosphatidylglycerophosphate  (cytosol)
   Genes: 1226299_._3_._peg_._15

53. anteisopentadecanoyl-CDPdiacylglycerol:sn-glycerol-3-phosphate 3-phosphatidyltransferase, EC 2.7.8.5
   Glycerol-3-phosphate + CDP-1,2-dianteisopentadecanoylglycerol <=> CMP + Dianteisopentadecanoylphosphatidylglycerophosphate  (cytosol)
   Genes: 1226299_._3_._peg_._15

54. Phosphatidylglycerol synthase (n-C16:0), EC 2.7.8.5
   Glycerol-3-phosphate + CDP-1,2-dihexadecanoylglycerol <=> CMP + Phosphatidylglycerophosphate dihexadecanoyl  (cytosol)
   Genes: 1226299_._3_._peg_._15

55. Phosphatidylglycerol synthase (n-C18:1), EC 2.7.8.5
   Glycerol-3-phosphate + CDP-1,2-dioctadec-11-enoylglycerol <=> CMP + Phosphatidylglycerophosphate dioctadec-11-enoyl  (cytosol)
   Genes: 1226299_._3_._peg_._15

56. isohexadecanoyl-CDPdiacylglycerol:sn-glycerol-3-phosphate 3-phosphatidyltransferase, EC 2.7.8.5
   Glycerol-3-phosphate + CDP-1,2-diisohexadecanoylglycerol <=> CMP + Diisohexadecanoylphosphatidylglycerophosphate  (cytosol)
   Genes: 1226299_._3_._peg_._15

57. glycerol-3-phosphate dehydrogenase (menaquinone-8), EC 1.1.99.5
   Glycerol-3-phosphate + Menaquinone 8 => Glycerone-phosphate + Menaquinol 8  (cytosol)
   Genes: 1226299_._3_._peg_._2158 or 1226299_._3_._peg_._2159

58. Phosphatidylglycerol synthase (n-C18:0), EC 2.7.8.5
   Glycerol-3-phosphate + CDP-1,2-dioctadecanoylglycerol <=> CMP + Phosphatidylglycerophosphate dioctadecanoyl  (cytosol)
   Genes: 1226299_._3_._peg_._15

59. Phosphatidylglycerol synthase (n-C14:1), EC 2.7.8.5
   Glycerol-3-phosphate + CDP-1,2-ditetradec-7-enoylglycerol <=> CMP + Phosphatidylglycerophosphate ditetradec-7-enoyl  (cytosol)
   Genes: 1226299_._3_._peg_._15

60. Phosphatidylglycerol synthase (n-C14:0), EC 2.7.8.5
   Glycerol-3-phosphate + CDP-1,2-ditetradecanoylglycerol <=> CMP + Phosphatidylglycerophosphate ditetradecanoyl  (cytosol)
   Genes: 1226299_._3_._peg_._15

61. isoheptadecanoyl-CDPdiacylglycerol:sn-glycerol-3-phosphate 3-phosphatidyltransferase, EC 2.7.8.5
   Glycerol-3-phosphate + CDP-1,2-diisoheptadecanoylglycerol <=> CMP + Diisoheptadecanoylphosphatidylglycerophosphate  (cytosol)
   Genes: 1226299_._3_._peg_._15

62. isoheptadecanoyl-Phosphatidylglycerophosphate phosphohydrolase, EC 3.1.3.27
   H2O + Diisoheptadecanoylphosphatidylglycerophosphate => Phosphate + H+ + Diisoheptadecanoylphosphatidylglycerol  (cytosol)

63. isoheptadecanoyl-cardiolipin synthase
   2 Diisoheptadecanoylphosphatidylglycerol => Glycerol + Isoheptadecanoylcardiolipin (B. subtilis)  (cytosol)

64. isotetradecanoyl-CDPdiacylglycerol:sn-glycerol-3-phosphate 3-phosphatidyltransferase, EC 2.7.8.5
   Glycerol-3-phosphate + CDP-1,2-diisotetradecanoylglycerol <=> CMP + Diisotetradecanoylphosphatidylglycerophosphate  (cytosol)
   Genes: 1226299_._3_._peg_._15

65. Phosphatidylglycerol synthase (n-C12:0), EC 2.7.8.5
   Glycerol-3-phosphate + CDP-1,2-didodecanoylglycerol <=> CMP + Phosphatidylglycerophosphate didodecanoyl  (cytosol)
   Genes: 1226299_._3_._peg_._15

66. Phosphatidylglycerol synthase (n-C16:1), EC 2.7.8.5
   Glycerol-3-phosphate + CDP-1,2-dihexadec-9-enoylglycerol <=> CMP + Phosphatidylglycerophosphate dihexadec-9-enoyl  (cytosol)
   Genes: 1226299_._3_._peg_._15

67. isoheptadecanoyl-glycerol-3-phosphate O-acyltransferase, EC 2.3.1.15
   Glycerol-3-phosphate + fa11coa => CoA + 1-isoheptadecanoyl-sn-glycerol 3-phosphate  (cytosol)

68. isoheptadecanoyl-1-acylglycerol-3-phosphate O-acyltransferase, EC 2.3.1.51
   fa11coa + 1-isoheptadecanoyl-sn-glycerol 3-phosphate => CoA + H+ + 1,2-diisoheptadecanoyl-sn-glycerol 3-phosphate  (cytosol)

69. isoheptadecanoyl-Diacylglycerol kinase, EC 2.7.1.107
   ATP + 1,2-Diisoheptadecanoyl-sn-glycerol <=> ADP + 1,2-diisoheptadecanoyl-sn-glycerol 3-phosphate  (cytosol)
   Genes: 1226299_._3_._peg_._353

70. isoheptadecanoyl-phosphatidate cytidylyltransferase, EC 2.7.7.41
   CTP + 1,2-diisoheptadecanoyl-sn-glycerol 3-phosphate <=> PPi + H+ + CDP-1,2-diisoheptadecanoylglycerol  (cytosol)
   Genes: 1226299_._3_._peg_._1085

71. isoheptadecanoyl-CDPdiacylglycerol-serine O-phosphatidyltransferase, EC 2.7.8.8
   L-Serine + CDP-1,2-diisoheptadecanoylglycerol => CMP + 2 H+ + Diisoheptadecanoylphosphatidylserine  (cytosol)

72. isoheptadecanoyl-phosphatidylserine decarboxylase, EC 4.1.1.65
   2 H+ + Diisoheptadecanoylphosphatidylserine => CO2 + Diisoheptadecanoylphosphatidylethanolamine  (cytosol)

73. Lysophospholipase L2 (2-acylglycerophosphotidate, n-C18:0), EC 3.1.1.5
   2 H+ + Glycerol-3-phosphate + ocdca => H2O + 2-octadecanoyl-sn-glycerol 3-phosphate  (cytosol)

74. Phospholipase A1 (phosphatidate, n-C18:0) (periplasm), EC 3.1.1.32
   H+ + ocdca + 2-octadecanoyl-sn-glycerol 3-phosphate => H2O + 1,2-dioctadecanoyl-sn-glycerol 3-phosphate  (cytosol)

75. CDP-diacylglycerol synthetase (n-C18:0), EC 2.7.7.41
   CTP + 1,2-dioctadecanoyl-sn-glycerol 3-phosphate <=> PPi + H+ + CDP-1,2-dioctadecanoylglycerol  (cytosol)
   Genes: 1226299_._3_._peg_._1085

76. diacylglycerol kinase (n-C18:0), EC 2.7.1.107
   ATP + 1,2-Diacyl-sn-glycerol dioctadecanoyl <=> ADP + 1,2-dioctadecanoyl-sn-glycerol 3-phosphate  (cytosol)
   Genes: 1226299_._3_._peg_._353

77. anteisoheptadecanoyl-CDPdiacylglycerol-serine O-phosphatidyltransferase, EC 2.7.8.8
   L-Serine + CDP-1,2-dianteisoheptadecanoylglycerol => CMP + 2 H+ + Dianteisoheptadecanoylphosphatidylserine  (cytosol)

78. anteisoheptadecanoyl-phosphatidylserine decarboxylase, EC 4.1.1.65
   2 H+ + Dianteisoheptadecanoylphosphatidylserine => CO2 + Dianteisoheptadecanoylphosphatidylethanolamine  (cytosol)

79. 12-methyl-tetra-decanoyl-ACP:[acyl-carrier-protein] transferase, EC 2.3.1.0
   CoA + 2 H+ + 12-methyl-tetra-decanoyl-ACP <=> fa4coa + ACP  (cytosol)
   Genes: 1226299_._3_._peg_._2827

80. 12-methyl-tridecanoyl-ACP:[acyl-carrier-protein] transferase, EC 2.3.1.0
   CoA + 2 H+ + 12-methyl-tridecanoyl-ACP <=> fa1coa + ACP  (cytosol)
   Genes: 1226299_._3_._peg_._2827

81. 15-methyl-hexa-decanoyl-ACP:[acyl-carrier-protein] transferase, EC 2.3.1.0
   CoA + 2 H+ + 15-methyl-hexa-decanoyl-ACP <=> fa11coa + ACP  (cytosol)
   Genes: 1226299_._3_._peg_._2827

82. 3-methylbutanoyl-CoA:[acyl-carrier-protein] transferase, EC 2.3.1.0
   Isovaleryl-CoA + ACP <=> CoA + H+ + isovaleryl-ACP  (cytosol)
   Genes: 1226299_._3_._peg_._2827

83. 3-methylbutanoyl-ACP:malonyl-[acyl-carrier-protein] C-acyltransferase (decarboxylating), EC 2.3.1.0
   Malonyl-acyl-carrierprotein- + isovaleryl-ACP => CO2 + ACP + 5-methyl-3-oxo-hexanoyl-ACP  (cytosol)
   Genes: 1226299_._3_._peg_._2825 and 1226299_._3_._peg_._2830

84. 5-methyl-3-oxo-hexanoyl-ACP:NADP+ oxidoreductase, EC 1.1.1.0
   NADPH + H+ + 5-methyl-3-oxo-hexanoyl-ACP => NADP + 5-methyl-3-hydroxy-hexanoyl-ACP  (cytosol)

85. 5-methyl-3-hydroxy-hexanoyl-ACP hydro-lyase, EC 4.2.1.0
   5-methyl-3-hydroxy-hexanoyl-ACP => H2O + 5-methyl-trans-hex-2-enoyl-ACP  (cytosol)

86. 5-methyl-trans-hex-2-enoyl-ACP:NADP+ oxidoreductase (A-specific), EC 1.3.1.0
   NADPH + H+ + 5-methyl-trans-hex-2-enoyl-ACP => NADP + 5-methyl-hexanoyl-ACP  (cytosol)

87. 5-methyl-hexanoyl-ACP:malonyl-[acyl-carrier-protein] C-acyltransferase (decarboxylating), EC 2.3.1.0
   Malonyl-acyl-carrierprotein- + 5-methyl-hexanoyl-ACP => CO2 + ACP + 7-methyl-3-oxo-octanoyl-ACP  (cytosol)
   Genes: 1226299_._3_._peg_._2825 and 1226299_._3_._peg_._2830

88. 7-methyl-3-oxo-octanoyl-ACP:NADP+ oxidoreductase, EC 1.1.1.0
   NADPH + H+ + 7-methyl-3-oxo-octanoyl-ACP => NADP + 7-methyl-3-hydroxy-octanoyl-ACP  (cytosol)

89. 7-methyl-3-hydroxy-octanoyl-ACP hydro-lyase, EC 4.2.1.0
   7-methyl-3-hydroxy-octanoyl-ACP => H2O + 7-methyl-trans-oct-2-enoyl-ACP  (cytosol)

90. 7-methyl-trans-oct-2-enoyl-ACP:NADP+ oxidoreductase (A-specific), EC 1.3.1.0
   NADPH + H+ + 7-methyl-trans-oct-2-enoyl-ACP => NADP + 7-methyl-octanoyl-ACP  (cytosol)

91. 7-methyl-octanoyl-ACP:malonyl-[acyl-carrier-protein] C-acyltransferase (decarboxylating), EC 2.3.1.0
   Malonyl-acyl-carrierprotein- + 7-methyl-octanoyl-ACP => CO2 + ACP + 9-methyl-3-oxo-decanoyl-ACP  (cytosol)
   Genes: 1226299_._3_._peg_._2825 and 1226299_._3_._peg_._2830

92. 9-methyl-3-oxo-decanoyl-ACP:NADP+ oxidoreductase, EC 1.1.1.0
   NADPH + H+ + 9-methyl-3-oxo-decanoyl-ACP => NADP + 9-methyl-3-hydroxy-decanoyl-ACP  (cytosol)

93. 9-methyl-3-hydroxy-decanoyl-ACP hydro-lyase, EC 4.2.1.0
   9-methyl-3-hydroxy-decanoyl-ACP => H2O + 9-methyl-trans-dec-2-enoyl-ACP  (cytosol)

94. 9-methyl-trans-dec-2-enoyl-ACP:NADP+ oxidoreductase (A-specific), EC 1.3.1.0
   NADPH + H+ + 9-methyl-trans-dec-2-enoyl-ACP => NADP + 9-methyl-decanoyl-ACP  (cytosol)

95. 9-methyl-decanoyl-ACP:malonyl-[acyl-carrier-protein] C-acyltransferase (decarboxylating), EC 2.3.1.0
   Malonyl-acyl-carrierprotein- + 9-methyl-decanoyl-ACP => CO2 + ACP + 11-methyl-3-oxo-dodecanoyl-ACP  (cytosol)
   Genes: 1226299_._3_._peg_._2825 and 1226299_._3_._peg_._2830

96. 11-methyl-3-oxo-dodecanoyl-ACP:NADP+ oxidoreductase, EC 1.1.1.0
   NADPH + H+ + 11-methyl-3-oxo-dodecanoyl-ACP => NADP + 11-methyl-3-hydroxy-dodecanoyl-ACP  (cytosol)

97. 11-methyl-3-hydroxy-dodecanoyl-ACP hydro-lyase, EC 4.2.1.0
   11-methyl-3-hydroxy-dodecanoyl-ACP => H2O + 11-methyl-trans-dodec-2-enoyl-ACP  (cytosol)

98. 11-methyl-trans-dodec-2-enoyl-ACP:NADP+ oxidoreductase (A-specific), EC 1.3.1.0
   NADPH + H+ + 11-methyl-trans-dodec-2-enoyl-ACP => NADP + 11-methyl-dodecanoyl-ACP  (cytosol)

99. 11-methyl-dodecanoyl-ACP:malonyl-[acyl-carrier-protein] C-acyltransferase (decarboxylating), EC 2.3.1.0
   Malonyl-acyl-carrierprotein- + 11-methyl-dodecanoyl-ACP => CO2 + ACP + 13-methyl-3-oxo-tetra-decanoyl-ACP  (cytosol)
   Genes: 1226299_._3_._peg_._2825 and 1226299_._3_._peg_._2830

100. 13-methyl-3-oxo-tetra-decanoyl-ACP:NADP+ oxidoreductase, EC 1.1.1.0
   NADPH + H+ + 13-methyl-3-oxo-tetra-decanoyl-ACP => NADP + 13-methyl-3-hydroxy-tetra-decanoyl-ACP  (cytosol)

101. 13-methyl-3-hydroxy-tetra-decanoyl-ACP hydro-lyase, EC 4.2.1.0
   13-methyl-3-hydroxy-tetra-decanoyl-ACP => H2O + 13-methyl-trans-tetra-dec-2-enoyl-ACP  (cytosol)

102. 13-methyl-trans-tetra-dec-2-enoyl-ACP:NADP+ oxidoreductase (A-specific), EC 1.3.1.0
   NADPH + H+ + 13-methyl-trans-tetra-dec-2-enoyl-ACP => NADP + 13-methyl-tetra-decanoyl-ACP  (cytosol)

103. 13-methyl-tetra-decanoyl-ACP:malonyl-[acyl-carrier-protein] C-acyltransferase (decarboxylating), EC 2.3.1.0
   Malonyl-acyl-carrierprotein- + 13-methyl-tetra-decanoyl-ACP => CO2 + ACP + 15-methyl-3-oxo-hexa-decanoyl-ACP  (cytosol)
   Genes: 1226299_._3_._peg_._2825 and 1226299_._3_._peg_._2830

104. 15-methyl-3-oxo-hexa-decanoyl-ACP:NADP+ oxidoreductase, EC 1.1.1.0
   NADPH + H+ + 15-methyl-3-oxo-hexa-decanoyl-ACP => NADP + 15-methyl-3-hydroxy-hexa-decanoyl-ACP  (cytosol)

105. 15-methyl-3-hydroxy-hexa-decanoyl-ACP hydro-lyase, EC 4.2.1.0
   15-methyl-3-hydroxy-hexa-decanoyl-ACP => H2O + 15-methyl-trans-hexa-dec-2-enoyl-ACP  (cytosol)

106. 15-methyl-trans-hexa-dec-2-enoyl-ACP:NADP+ oxidoreductase (A-specific), EC 1.3.1.0
   NADPH + H+ + 15-methyl-trans-hexa-dec-2-enoyl-ACP => NADP + 15-methyl-hexa-decanoyl-ACP  (cytosol)

107. 4-methyl-3-oxo-hexanoyl-ACP:NADP+ oxidoreductase, EC 1.1.1.0
   NADPH + H+ + 4-methyl-3-oxo-hexanoyl-ACP => NADP + 4-methyl-3-hydroxy-hexanoyl-ACP  (cytosol)

108. 4-methyl-3-hydroxy-hexanoyl-ACP hydro-lyase, EC 4.2.1.0
   4-methyl-3-hydroxy-hexanoyl-ACP => H2O + 4-methyl-trans-hex-2-enoyl-ACP  (cytosol)

109. 4-methyl-trans-hex-2-enoyl-ACP:NADP+ oxidoreductase (A-specific), EC 1.3.1.0
   NADPH + H+ + 4-methyl-trans-hex-2-enoyl-ACP => NADP + 4-methyl-hexanoyl-ACP  (cytosol)

110. 4-methyl-hexanoyl-ACP:malonyl-[acyl-carrier-protein] C-acyltransferase (decarboxylating), EC 2.3.1.0
   Malonyl-acyl-carrierprotein- + 4-methyl-hexanoyl-ACP => CO2 + ACP + 6-methyl-3-oxo-octanoyl-ACP  (cytosol)
   Genes: 1226299_._3_._peg_._2825 and 1226299_._3_._peg_._2830

111. 6-methyl-3-oxo-octanoyl-ACP:NADP+ oxidoreductase, EC 1.1.1.0
   NADPH + H+ + 6-methyl-3-oxo-octanoyl-ACP => NADP + 6-methyl-3-hydroxy-octanoyl-ACP  (cytosol)

112. 6-methyl-3-hydroxy-octanoyl-ACP hydro-lyase, EC 4.2.1.0
   6-methyl-3-hydroxy-octanoyl-ACP => H2O + 6-methyl-trans-oct-2-enoyl-ACP  (cytosol)

113. 6-methyl-trans-oct-2-enoyl-ACP:NADP+ oxidoreductase (A-specific), EC 1.3.1.0
   NADPH + H+ + 6-methyl-trans-oct-2-enoyl-ACP => NADP + 6-methyl-octanoyl-ACP  (cytosol)

114. 6-methyl-octanoyl-ACP:malonyl-[acyl-carrier-protein] C-acyltransferase (decarboxylating), EC 2.3.1.0
   Malonyl-acyl-carrierprotein- + 6-methyl-octanoyl-ACP => CO2 + ACP + 8-methyl-3-oxo-decanoyl-ACP  (cytosol)
   Genes: 1226299_._3_._peg_._2825 and 1226299_._3_._peg_._2830

115. 8-methyl-3-oxo-decanoyl-ACP:NADP+ oxidoreductase, EC 1.1.1.0
   NADPH + H+ + 8-methyl-3-oxo-decanoyl-ACP => NADP + 8-methyl-3-hydroxy-decanoyl-ACP  (cytosol)

116. 8-methyl-3-hydroxy-decanoyl-ACP hydro-lyase, EC 4.2.1.0
   8-methyl-3-hydroxy-decanoyl-ACP => H2O + 8-methyl-trans-dec-2-enoyl-ACP  (cytosol)

117. 8-methyl-trans-dec-2-enoyl-ACP:NADP+ oxidoreductase (A-specific), EC 1.3.1.0
   NADPH + H+ + 8-methyl-trans-dec-2-enoyl-ACP => NADP + 8-methyl-decanoyl-ACP  (cytosol)

118. 8-methyl-decanoyl-ACP:malonyl-[acyl-carrier-protein] C-acyltransferase (decarboxylating), EC 2.3.1.0
   Malonyl-acyl-carrierprotein- + 8-methyl-decanoyl-ACP => CO2 + ACP + 10-methyl-3-oxo-dodecanoyl-ACP  (cytosol)
   Genes: 1226299_._3_._peg_._2825 and 1226299_._3_._peg_._2830

119. 10-methyl-3-oxo-dodecanoyl-ACP:NADP+ oxidoreductase, EC 1.1.1.0
   NADPH + H+ + 10-methyl-3-oxo-dodecanoyl-ACP => NADP + 10-methyl-3-hydroxy-dodecanoyl-ACP  (cytosol)

120. 10-methyl-3-hydroxy-dodecanoyl-ACP hydro-lyase, EC 4.2.1.0
   10-methyl-3-hydroxy-dodecanoyl-ACP => H2O + 10-methyl-trans-dodec-2-enoyl-ACP  (cytosol)

121. 10-methyl-trans-dodec-2-enoyl-ACP:NADP+ oxidoreductase (A-specific), EC 1.3.1.0
   NADPH + H+ + 10-methyl-trans-dodec-2-enoyl-ACP => NADP + 10-methyl-dodecanoyl-ACP  (cytosol)

122. 10-methyl-dodecanoyl-ACP:malonyl-[acyl-carrier-protein] C-acyltransferase (decarboxylating), EC 2.3.1.0
   Malonyl-acyl-carrierprotein- + 10-methyl-dodecanoyl-ACP => CO2 + ACP + 12-methyl-3-oxo-tetra-decanoyl-ACP  (cytosol)
   Genes: 1226299_._3_._peg_._2825 and 1226299_._3_._peg_._2830

123. 12-methyl-3-oxo-tetra-decanoyl-ACP:NADP+ oxidoreductase, EC 1.1.1.0
   NADPH + H+ + 12-methyl-3-oxo-tetra-decanoyl-ACP => NADP + 12-methyl-3-hydroxy-tetra-decanoyl-ACP  (cytosol)

124. 12-methyl-3-hydroxy-tetra-decanoyl-ACP hydro-lyase, EC 4.2.1.0
   12-methyl-3-hydroxy-tetra-decanoyl-ACP => H2O + 12-methyl-trans-tetra-dec-2-enoyl-ACP  (cytosol)

125. 12-methyl-trans-tetra-dec-2-enoyl-ACP:NADP+ oxidoreductase (A-specific), EC 1.3.1.0
   NADPH + H+ + 12-methyl-trans-tetra-dec-2-enoyl-ACP => NADP + 12-methyl-tetra-decanoyl-ACP  (cytosol)

126. 12-methyl-tetra-decanoyl-ACP:malonyl-[acyl-carrier-protein] C-acyltransferase (decarboxylating), EC 2.3.1.0
   Malonyl-acyl-carrierprotein- + 12-methyl-tetra-decanoyl-ACP => CO2 + ACP + 14-methyl-3-oxo-hexa-decanoyl-ACP  (cytosol)
   Genes: 1226299_._3_._peg_._2825 and 1226299_._3_._peg_._2830

127. 14-methyl-3-oxo-hexa-decanoyl-ACP:NADP+ oxidoreductase, EC 1.1.1.0
   NADPH + H+ + 14-methyl-3-oxo-hexa-decanoyl-ACP => NADP + 14-methyl-3-hydroxy-hexa-decanoyl-ACP  (cytosol)

128. 14-methyl-3-hydroxy-hexa-decanoyl-ACP hydro-lyase, EC 4.2.1.0
   14-methyl-3-hydroxy-hexa-decanoyl-ACP => H2O + 14-methyl-trans-hexa-dec-2-enoyl-ACP  (cytosol)

129. 14-methyl-trans-hexa-dec-2-enoyl-ACP:NADP+ oxidoreductase (A-specific), EC 1.3.1.0
   NADPH + H+ + 14-methyl-trans-hexa-dec-2-enoyl-ACP => NADP + 14-methyl-hexa-decanoyl-ACP  (cytosol)

130. DNA replication
   => DNA replication  (cytosol)
   Genes: (1226299_._3_._peg_._1330 or 1226299_._3_._peg_._1578 or 1226299_._3_._peg_._3027) and (1226299_._3_._peg_._1919 or 1226299_._3_._peg_._2396) and (1226299_._3_._peg_._2112 or 1226299_._3_._peg_._477) and (1226299_._3_._peg_._588 or 1226299_._3_._peg_._590) and 1226299_._3_._peg_._1489 and 1226299_._3_._peg_._2242 and 1226299_._3_._peg_._2382 and 1226299_._3_._peg_._2383 and 1226299_._3_._peg_._2388 and 1226299_._3_._peg_._2395 and 1226299_._3_._peg_._2443 and 1226299_._3_._peg_._2461 and 1226299_._3_._peg_._2574 and 1226299_._3_._peg_._2855 and 1226299_._3_._peg_._580 and 1226299_._3_._peg_._581 and 1226299_._3_._peg_._585 and 1226299_._3_._peg_._586 and 1226299_._3_._peg_._881

131. ATP:guanidinoethyyl-methyl-phosphate phosphotransferase, EC 2.7.3.7
   ATP + Guanidinoethyl methyl phosphate <=> ADP + H+ + N'-Phosphoguanidinoethyl methyl phosphate  (cytosol)
   Genes: 1226299_._3_._peg_._1770

132. ATP:D-ribose-5-phosphate 1-phosphotransferase, EC 2.7.1.18
   ATP + H+ + ribose-5-phosphate <=> ADP + Ribose 1,5-bisphosphate  (cytosol)
   Genes: 1226299_._3_._peg_._2427

133. isopentadecanoyl-lipoteichoic acid synthesis (n=24), linked, glucose substituted, EC 2.4.1.52
   24 UDP-glucose + Isopentadecanoyllipoteichoic acid (n=24), linked, unsubstituted <=> 24 UDP + Isopentadecanoyllipoteichoic acid (n=24), linked, glucose substituted  (cytosol)
   Genes: 1226299_._3_._peg_._1920 or 1226299_._3_._peg_._1921

134. rxn03463, EC 2.4.99.8
   CMP-N-acetylneuraminate + GT1a <=> CMP + H+ + GQ1  (cytosol)
   Genes: 1226299_._3_._peg_._3018

135. Acylneuraminyl hydrolase, EC 3.2.1.18
   Neu5Ac + GT1b <=> H2O + GQ1  (cytosol)
   Genes: 1226299_._3_._peg_._1242 or 1226299_._3_._peg_._1942 or 1226299_._3_._peg_._1943

136. Lactose galactohydrolase, EC 3.2.1.108, 3.2.1.23
   H2O + LACT <=> D-Glucose + Galactose  (cytosol)
   Genes: 1226299_._3_._peg_._1564 or 1226299_._3_._peg_._1564

137. Maltodextrin glucosidase (maltopentaose)
   H2O + Maltopentaose <=> D-Glucose + Maltotetraose  (cytosol)
   Genes: 1226299_._3_._peg_._1839 or 1226299_._3_._peg_._232

138. D-Glucose-1-phosphate:D-glucose-1-phosphate 6-phosphotransferase, EC 2.7.1.41
   2 H+ + 2 Glucose-1-phosphate <=> D-Glucose + D-glucose-1,6-biphosphate  (cytosol)
   Genes: 1226299_._3_._peg_._1856 or 1226299_._3_._peg_._1857

139. Maltodextrin glucosidase (maltohexaose)
   H2O + Maltohexaose <=> D-Glucose + Maltopentaose  (cytosol)
   Genes: 1226299_._3_._peg_._1839 or 1226299_._3_._peg_._232

140. Maltodextrin glucosidase (maltotetraose)
   H2O + Maltotetraose <=> D-Glucose + Amylotriose  (cytosol)
   Genes: 1226299_._3_._peg_._1839 or 1226299_._3_._peg_._232

141. D-glucose aldose-ketose-isomerase, EC 5.3.1.5
   D-Glucose <=> D-Fructose  (cytosol)
   Genes: 1226299_._3_._peg_._1521

142. Maltodextrin glucosidase (maltoheptaose)
   H2O + Maltoheptaose <=> D-Glucose + Maltohexaose  (cytosol)
   Genes: 1226299_._3_._peg_._1839 or 1226299_._3_._peg_._232

143. beta-glucosidase (methyl-alpha-D-glucoside), EC 3.2.1.21
   H2O + alpha-Methyl-D-glucoside <=> D-Glucose + Methanol  (cytosol)
   Genes: 1226299_._3_._peg_._1242 or 1226299_._3_._peg_._1942 or 1226299_._3_._peg_._1943

144. beta-glucosidase, EC 3.2.1.21
   H2O + beta-Methylglucoside <=> D-Glucose + Methanol  (cytosol)
   Genes: 1226299_._3_._peg_._1242 or 1226299_._3_._peg_._1942 or 1226299_._3_._peg_._1943

145. Gal-beta1->3GalNAc-beta1->4Gal-beta1->4Glc-beta1->1'Cer galactohydrolase, EC 3.2.1.23
   H2O + GA1 <=> Galactose + GA2  (cytosol)
   Genes: 1226299_._3_._peg_._1564

146. rxn06752, EC 3.2.1.18
   H2O + GM2 <=> Neu5Ac + GA2  (cytosol)
   Genes: 1226299_._3_._peg_._1242 or 1226299_._3_._peg_._1942 or 1226299_._3_._peg_._1943

147. rxn06394, EC 3.2.1.18
   Neu5Ac + LacCer <=> H2O + GM3  (cytosol)
   Genes: 1226299_._3_._peg_._1242 or 1226299_._3_._peg_._1942 or 1226299_._3_._peg_._1943

148. rxn03467, EC 3.2.1.18
   H2O + GT1b <=> Neu5Ac + GD1b  (cytosol)
   Genes: 1226299_._3_._peg_._1242 or 1226299_._3_._peg_._1942 or 1226299_._3_._peg_._1943

149. rxn06760, EC 3.2.1.18
   Neu5Ac + GM1 <=> H2O + GD1a  (cytosol)
   Genes: 1226299_._3_._peg_._1242 or 1226299_._3_._peg_._1942 or 1226299_._3_._peg_._1943